One subsystem of bin19.mdl (vicru93/Community-scale-metabolic-modelling-in-AD), a genome-scale metabolic model of an organism or community that the file does not name: 28 reactions and 17 genes.
The model file names no subsystems; reactions are grouped by the subsystem or pathway that their identifiers have in BiGG, VMH, KEGG or MetaCyc, so a group may be only a fragment of its pathway.

1. (3R)-3-Hydroxybutanoyl-[acyl-carrier-protein] hydro-lyase, EC 4.2.1.59, 4.2.1.61, 4.2.1.58, 2.3.1.85, 2.3.1.86
   (R)-3-Hydroxyoctanoyl-[acyl-carrier protein] <-> H2O + (2E)-Octenoyl-[acp]  (cytosol)
   Genes: bin19.fa_assembly.RAST.CDS.36 and bin19.fa_assembly.RAST.CDS.1358

2. (3R)-3-Hydroxybutanoyl-[acyl-carrier-protein] hydro-lyase, EC 4.2.1.58
   (R)-3-Hydroxybutanoyl-[acyl-carrier protein] <-> H2O + But-2-enoyl-[acyl-carrier protein]  (cytosol)
   Genes: bin19.fa_assembly.RAST.CDS.36 and bin19.fa_assembly.RAST.CDS.1358

3. (3R)-3-Hydroxypalmitoyl-[acyl-carrier-protein] hydro-lyase, EC 4.2.1.59, 2.3.1.85, 2.3.1.86, 4.2.1.61
   HMA <-> H2O + (2E)-Tetradecenoyl-[acp]  (cytosol)
   Genes: bin19.fa_assembly.RAST.CDS.36 and bin19.fa_assembly.RAST.CDS.1358

4. (3R)-3-Hydroxypalmitoyl-[acyl-carrier-protein]:NADP+ oxidoreductase, EC 2.3.1.85, 2.3.1.86, 1.1.1.100
   NADP + R-3-hydroxypalmitoyl-acyl-carrierprotein- <-> NADPH + 3-oxohexadecanoyl-acp  (cytosol)
   Genes: bin19.fa_assembly.RAST.CDS.1052 and bin19.fa_assembly.RAST.CDS.1052_mRNA

5. (3R)-3-Hydroxydodecanoyl-[acyl-carrier-protein]:NADP+ oxidoreductase, EC 2.3.1.85, 2.3.1.86, 1.1.1.100
   NADP + D-3-Hydroxydodecanoyl-[acp] <-> NADPH + 3-oxododecanoyl-acp  (cytosol)
   Genes: bin19.fa_assembly.RAST.CDS.1052 and bin19.fa_assembly.RAST.CDS.1052_mRNA

6. (3R)-3-Hydroxydecanoyl-[acyl-carrier-protein]:NADP+ oxidoreductase, EC 2.3.1.85, 2.3.1.86, 1.1.1.100
   NADP + (R)-3-Hydroxydecanoyl-[acyl-carrier protein] <-> NADPH + H+ + 3-oxodecanoyl-acp  (cytosol)
   Genes: bin19.fa_assembly.RAST.CDS.1052 and bin19.fa_assembly.RAST.CDS.1052_mRNA

7. (3R)-3-Hydroxyhexanoyl-[acyl-carrier-protein]:NADP+ oxidoreductase, EC 2.3.1.85, 2.3.1.86, 1.1.1.100
   NADP + D-3-Hydroxyhexanoyl-[acp] <-> NADPH + 3-Oxohexanoyl-[acp]  (cytosol)
   Genes: bin19.fa_assembly.RAST.CDS.1052 and bin19.fa_assembly.RAST.CDS.1052_mRNA

8. fatty-acid--CoA ligase (hexadecenoate), peroxisomal
   ATP + CoA + hexadecenoate -> PPi + AMP + Hexadecenoyl-CoA  (cytosol)
   Genes: bin19.fa_assembly.RAST.CDS.109 and bin19.fa_assembly.RAST.CDS.371_mRNA and bin19.fa_assembly.RAST.CDS.371 and bin19.fa_assembly.RAST.CDS.109_mRNA

9. (3R)-3-Hydroxybutanoyl-[acyl-carrier-protein] hydro-lyase, EC 4.2.1.59, 2.3.1.85, 2.3.1.86, 4.2.1.58
   D-3-Hydroxyhexanoyl-[acp] <-> H2O + (2E)-Hexenoyl-[acp]  (cytosol)
   Genes: bin19.fa_assembly.RAST.CDS.36 and bin19.fa_assembly.RAST.CDS.1358

10. (3R)-3-Hydroxybutanoyl-[acyl-carrier protein]:NADP+ oxidoreductase, EC 2.3.1.85, 2.3.1.86, 1.1.1.100
   NADP + (R)-3-Hydroxybutanoyl-[acyl-carrier protein] <-> NADPH + Acetoacetyl-ACP  (cytosol)
   Genes: bin19.fa_assembly.RAST.CDS.1052 and bin19.fa_assembly.RAST.CDS.1052_mRNA

11. Palmitate:CoA ligase (AMP-forming), EC 6.2.1.3
   ATP + CoA + Palmitate -> PPi + AMP + H+ + Palmitoyl-CoA  (cytosol)
   Genes: bin19.fa_assembly.RAST.CDS.109 and bin19.fa_assembly.RAST.CDS.371_mRNA and bin19.fa_assembly.RAST.CDS.371 and bin19.fa_assembly.RAST.CDS.109_mRNA

12. (3R)-3-Hydroxytetradecanoyl-[acyl-carrier-protein]:NADP+ oxidoreductase, EC 2.3.1.85, 2.3.1.86, 1.1.1.100
   NADP + HMA <-> NADPH + 3-oxotetradecanoyl-acp  (cytosol)
   Genes: bin19.fa_assembly.RAST.CDS.1052 and bin19.fa_assembly.RAST.CDS.1052_mRNA

13. (3R)-3-Hydroxybutanoyl-[acyl-carrier-protein] hydro-lyase, EC 4.2.1.59, 4.2.1.61, 4.2.1.60, 4.2.1.58, 2.3.1.85, 2.3.1.86
   D-3-Hydroxydodecanoyl-[acp] <-> H2O + (2E)-Dodecenoyl-[acp]  (cytosol)
   Genes: bin19.fa_assembly.RAST.CDS.36 and bin19.fa_assembly.RAST.CDS.1358

14. Dodecanoyl-[acyl-carrier protein]:malonyl-CoA C-acyltransferase(decarboxylating, oxoacyl- and enoyl-reducing), EC 1.3.1.9, 2.3.1.86
   NADH + 2 H+ + (2E)-Dodecenoyl-[acp] -> NAD + Dodecanoyl-ACP  (cytosol)

15. dodecanoyl-[acyl-carrier-protein]:malonyl-[acyl-carrier-protein] C-acyltransferase (decarboxylating), EC 2.3.1.179, 2.3.1.180, 2.3.1.41, 2.3.1.85, 2.3.1.86
   Dodecanoyl-ACP + Malonyl-acyl-carrierprotein- -> CO2 + 3-oxotetradecanoyl-acp + ACP  (cytosol)
   Genes: (bin19.fa_assembly.RAST.CDS.242 and bin19.fa_assembly.RAST.CDS.242_mRNA) or (bin19.fa_assembly.RAST.CDS.170_mRNA and bin19.fa_assembly.RAST.CDS.170) or (bin19.fa_assembly.RAST.CDS.176_mRNA and bin19.fa_assembly.RAST.CDS.176)

16. Malonyl-CoA:[acyl-carrier-protein] S-malonyltransferase, EC 2.3.1.85, 2.3.1.39, 2.3.1.86
   H+ + Malonyl-CoA + ACP <-> CoA + Malonyl-acyl-carrierprotein-  (cytosol)
   Genes: bin19.fa_assembly.RAST.CDS.172_mRNA and bin19.fa_assembly.RAST.CDS.172

17. butyryl-[acyl-carrier protein]:malonyl-[acyl-carrier-protein] C-acyltransferase (decarboxylating), EC 2.3.1.179, 2.3.1.180, 2.3.1.41, 2.3.1.85, 2.3.1.86
   Butyryl-ACP + Malonyl-acyl-carrierprotein- -> CO2 + 3-Oxohexanoyl-[acp] + ACP  (cytosol)
   Genes: (bin19.fa_assembly.RAST.CDS.242 and bin19.fa_assembly.RAST.CDS.242_mRNA) or (bin19.fa_assembly.RAST.CDS.170_mRNA and bin19.fa_assembly.RAST.CDS.170) or (bin19.fa_assembly.RAST.CDS.176_mRNA and bin19.fa_assembly.RAST.CDS.176)

18. acetyl-CoA:[acyl-carrier-protein] S-acetyltransferase, EC 2.3.1.179, 2.3.1.180, 2.3.1.85, 2.3.1.38, 2.3.1.86
   Acetyl-CoA + ACP <-> CoA + Acetyl-ACP  (cytosol)
   Genes: bin19.fa_assembly.RAST.CDS.172_mRNA and bin19.fa_assembly.RAST.CDS.172

19. Acyl-[acyl-carrier-protein]:malonyl-[acyl-carrier-protein] C-acyltransferase (decarboxylating), EC 2.3.1.179, 2.3.1.180, 2.3.1.41, 2.3.1.85, 2.3.1.86
   Malonyl-acyl-carrierprotein- + Acetyl-ACP -> CO2 + Acetoacetyl-ACP + ACP  (cytosol)
   Genes: (bin19.fa_assembly.RAST.CDS.242 and bin19.fa_assembly.RAST.CDS.242_mRNA) or (bin19.fa_assembly.RAST.CDS.170_mRNA and bin19.fa_assembly.RAST.CDS.170) or (bin19.fa_assembly.RAST.CDS.176_mRNA and bin19.fa_assembly.RAST.CDS.176)

20. hexanoyl-[acyl-carrier protein]:malonyl-[acyl-carrier-protein] C-acyltransferase (decarboxylating), EC 2.3.1.179, 2.3.1.180, 2.3.1.41, 2.3.1.85, 2.3.1.86
   H+ + Hexanoyl-ACP + Malonyl-acyl-carrierprotein- -> CO2 + 3-oxooctanoyl-acp + ACP  (cytosol)
   Genes: (bin19.fa_assembly.RAST.CDS.242 and bin19.fa_assembly.RAST.CDS.242_mRNA) or (bin19.fa_assembly.RAST.CDS.170_mRNA and bin19.fa_assembly.RAST.CDS.170) or (bin19.fa_assembly.RAST.CDS.176_mRNA and bin19.fa_assembly.RAST.CDS.176)

21. (3R)-3-Hydroxyoctanoyl-[acyl-carrier-protein]:NADP+ oxidoreductase, EC 2.3.1.85, 2.3.1.86, 1.1.1.100
   NADP + (R)-3-Hydroxyoctanoyl-[acyl-carrier protein] <-> NADPH + H+ + 3-oxooctanoyl-acp  (cytosol)
   Genes: bin19.fa_assembly.RAST.CDS.1052 and bin19.fa_assembly.RAST.CDS.1052_mRNA

22. FabH, EC 2.3.1.180
   Acetyl-CoA + Malonyl-acyl-carrierprotein- -> CoA + CO2 + Acetoacetyl-ACP  (cytosol)
   Genes: bin19.fa_assembly.RAST.CDS.242

23. Decanoyl-[acyl-carrier protein]:malonyl-[acyl-carrier-protein] C-acyltransferase (decarboxylating), EC 2.3.1.179, 2.3.1.180, 2.3.1.41, 2.3.1.85, 2.3.1.86
   Decanoyl-ACP + Malonyl-acyl-carrierprotein- -> CO2 + 3-oxododecanoyl-acp + ACP  (cytosol)
   Genes: (bin19.fa_assembly.RAST.CDS.242 and bin19.fa_assembly.RAST.CDS.242_mRNA) or (bin19.fa_assembly.RAST.CDS.170_mRNA and bin19.fa_assembly.RAST.CDS.170) or (bin19.fa_assembly.RAST.CDS.176_mRNA and bin19.fa_assembly.RAST.CDS.176)

24. Tetradecanoyl-[acyl-carrier protein]:malonyl-[acyl-carrier-protein] C-acyltransferase (decarboxylating), EC 2.3.1.179, 2.3.1.180, 2.3.1.41, 2.3.1.85, 2.3.1.86
   Myristoyl-ACP + Malonyl-acyl-carrierprotein- -> CO2 + 3-oxohexadecanoyl-acp + ACP  (cytosol)
   Genes: (bin19.fa_assembly.RAST.CDS.242 and bin19.fa_assembly.RAST.CDS.242_mRNA) or (bin19.fa_assembly.RAST.CDS.170_mRNA and bin19.fa_assembly.RAST.CDS.170) or (bin19.fa_assembly.RAST.CDS.176_mRNA and bin19.fa_assembly.RAST.CDS.176)

25. Octanoyl-[acyl-carrier protein]:malonyl-[acyl-carrier-protein] C-acyltransferase (decarboxylating), EC 2.3.1.179, 2.3.1.180, 2.3.1.41, 2.3.1.85, 2.3.1.86
   Octanoyl-ACP + Malonyl-acyl-carrierprotein- -> CO2 + 3-oxodecanoyl-acp + ACP  (cytosol)
   Genes: (bin19.fa_assembly.RAST.CDS.242 and bin19.fa_assembly.RAST.CDS.242_mRNA) or (bin19.fa_assembly.RAST.CDS.170_mRNA and bin19.fa_assembly.RAST.CDS.170) or (bin19.fa_assembly.RAST.CDS.176_mRNA and bin19.fa_assembly.RAST.CDS.176)

26. Acetyl-CoA:carbon-dioxide ligase (ADP-forming), EC 6.4.1.2
   ATP + Acetyl-CoA + H2CO3 -> ADP + Phosphate + H+ + Malonyl-CoA  (cytosol)
   Genes: bin19.fa_assembly.RAST.CDS.716 or bin19.fa_assembly.RAST.CDS.716

27. (3R)-3-Hydroxypalmitoyl-[acyl-carrier-protein] hydro-lyase, EC 2.3.1.85, 2.3.1.86, 4.2.1.61
   R-3-hydroxypalmitoyl-acyl-carrierprotein- <-> H2O + (2E)-Hexadecenoyl-[acp]  (cytosol)
   Genes: bin19.fa_assembly.RAST.CDS.36 and bin19.fa_assembly.RAST.CDS.1358

28. (3R)-3-Hydroxybutanoyl-[acyl-carrier-protein] hydro-lyase, EC 4.2.1.60, 4.2.1.61, 4.2.1.58, 2.3.1.85, 2.3.1.86
   (R)-3-Hydroxydecanoyl-[acyl-carrier protein] <-> H2O + H+ + (2E)-Decenoyl-[acp]  (cytosol)
   Genes: bin19.fa_assembly.RAST.CDS.36 and bin19.fa_assembly.RAST.CDS.1358

Subsystem: Fatty acid biosynthesis